trans, trans-farnesyl diphosphate biosynthesis in an organism or community that the file does not name
Subsystem of output_orthofinder_from_IAI1 (PaulineGHG/aucomana), a genome-scale metabolic model of an organism or community that the file does not name. It holds 3 reactions and 2 genes.

1. isopentenyl diphosphate isomerase
   isopentenyl diphosphate ⇌ prenyl diphosphate  (cytosol)
   Genes: c3467

2. geranyltranstransferase
   prenyl diphosphate + isopentenyl diphosphate → geranyl diphosphate + diphosphate  (cytosol)
   Genes: c0532

3. geranyltranstransferase
   geranyl diphosphate + isopentenyl diphosphate → (2E,6E)-farnesyl diphosphate + diphosphate  (cytosol)
   Genes: c0532

Genes: c0532, c3467